One subsystem of NT5045 (franciscozorrilla/melanie_screen_GEMs), a genome-scale metabolic model of an organism or community that the file does not name: 3 reactions and 2 genes.
The model file names no subsystems; reactions are grouped by the subsystem or pathway that their identifiers have in BiGG, VMH, KEGG or MetaCyc, so a group may be only a fragment of its pathway.

1. L-arginine transport via ABC system, EC 3.6.3.21
   ATP [cytosol] + H2O [cytosol] + L-Arginine [extracellular space] -> ADP [cytosol] + L-Arginine [cytosol] + H+ [cytosol] + Phosphate [cytosol]
   Genes: NZ_NNSR01000026_1_151 or NZ_NNSR01000046_1_50

2. L-lysine transport via ABC system, EC 3.6.3.21
   ATP [cytosol] + H2O [cytosol] + L-Lysine [extracellular space] -> ADP [cytosol] + H+ [cytosol] + L-Lysine [cytosol] + Phosphate [cytosol]
   Genes: NZ_NNSR01000046_1_50

3. L-threonine transport via ABC system
   ATP [cytosol] + H2O [cytosol] + L-Threonine [extracellular space] -> ADP [cytosol] + H+ [cytosol] + Phosphate [cytosol] + L-Threonine [cytosol]
   Genes: NZ_NNSR01000046_1_50

Subsystem: ATP-driven transport